One subsystem of output_orthofinder_from_IAI1 (PaulineGHG/aucomana), a genome-scale metabolic model of an organism or community that the file does not name: 3 reactions and 8 genes.

reaction | equation | compartment | EC | gene rule | PMID
acetolactate synthase III | H+ + 2 pyruvate => (S)-2-acetolactate + CO2 | cytosol | - | (UTI89_C0085) or (UTI89_C4226) or (UTI89_C4325) or (UTI89_C4227) or (UTI89_C0086) or (UTI89_C4324) | -
ketol-acid reductoisomerase, NAD(P)-binding | (S)-2-acetolactate + NADPH + H+ => (2R)-2,3-dihydroxy-3-methylbutanoate + NADP+ | cytosol | - | UTI89_C4330 | -
dihydroxyacid dehydratase | (2R)-2,3-dihydroxy-3-methylbutanoate => H2O + 3-methyl-2-oxobutanoate | cytosol | - | UTI89_C4327 | -

Genes: UTI89_C4330, UTI89_C0085, UTI89_C4226, UTI89_C4325, UTI89_C4227, UTI89_C0086, UTI89_C4324, UTI89_C4327

Subsystem: pyruvate fermentation to isobutanol (engineered)